# Cardiolipin Biosynthesis CL(18:2(9Z,12Z)/18:2(9Z,12Z)/20:0/22:1(13Z)) (SMP0081927, PW082943)

Organism: Arabidopsis thaliana
Category: Metabolite Pathway / Metabolic

## Description
Cardiolipin (CL) is an important component of the inner mitochondrial membrane, and it is essential for the optimal function of numerous enzymes that are involved in mitochondrial energy metabolism (Wikipedia). Cardiolipin biosynthesis occurs mainly in the mitochondria. All membrane-localized enzymes are coloured dark green in the image. First, dihydroxyacetone phosphate (or glycerone phosphate) from glycolysis is used by the chloroplastic enzyme glycerol-3-phosphate dehydrogenase [NAD(+)] to synthesize sn-glycerol 3-phosphate. Second, the mitochondrial enzyme glycerol-3-phosphate acyltransferase esterifies an acyl-group to the sn-1 position of sn-glycerol 3-phosphate to form 1-acyl-sn-glycerol 3-phosphate (lysophosphatidic acid or LPA). Third, the enzyme 1-acyl-sn-glycerol-3-phosphate acyltransferase converts LPA into phosphatidic acid (PA or 1,2-diacyl-sn-glycerol 3-phosphate) by esterifying an acyl-group to the sn-2 position of the glycerol backbone. PA is then transferred to the inner mitochondrial membrane to continue cardiolipin synthesis. Fourth, magnesium-dependent phosphatidate cytidylyltransferase catalyzes the conversion of PA into CDP-diacylglycerol. Fifth, CDP-diacylglycerol--glycerol-3-phosphate 3-phosphatidyltransferase synthesizes phosphatidylglycerophosphate (PGP). Sixth, phosphatidylglycerophosphatase and protein-tyrosine phosphatase dephosphorylates PGP to form phosphatidylglycerol (PG). Last, cardiolipin synthase catalyzes the synthesis of cardiolipin by transferring a phosphatidyl group from a second CDP-diacylglycerol to PG. It requires a divalent metal cation cofactor.

## Reactions and transport
1. NADH + Dihydroxyacetone phosphate + Hydrogen Ion => NAD + Glycerol 3-phosphate; catalyst: Glycerol-3-phosphate dehydrogenase [NAD(+)], chloroplastic (DHAPRD)
2. Linoleoyl-CoA + Glycerol 3-phosphate => Coenzyme A + LPA(18:2(9Z,12Z)/0:0); catalyst: glycerol-3-phosphate acyltransferase 1 (GPAT1)
3. Linoleoyl-CoA + LPA(18:2(9Z,12Z)/0:0) => Coenzyme A + PA(18:2(9Z,12Z)/18:2(9Z,12Z)); catalyst: 1-acyl-sn-glycerol-3-phosphate acyltransferase 3 (LPAT3)
4. Transport: PA(18:2(9Z,12Z)/18:2(9Z,12Z)) [Mitochondrial Outer Membrane] => PA(18:2(9Z,12Z)/18:2(9Z,12Z)) [Mitochondrial Inner Membrane]
5. Cytidine triphosphate + PA(18:2(9Z,12Z)/18:2(9Z,12Z)) => CDP-DG(18:2(9Z,12Z)/18:2(9Z,12Z)) + Pyrophosphate; catalyst: Phosphatidate cytidylyltransferase 1 (CDS1); EC 2.7.7.41
6. CDP-DG(18:2(9Z,12Z)/18:2(9Z,12Z)) + Glycerol 3-phosphate => Cytidine monophosphate + PGP(18:2(9Z,12Z)/18:2(9Z,12Z)); catalyst: CDP-diacylglycerol--glycerol-3-phosphate 3-phosphatidyltransferase 1, chloroplastic (PGP1); EC 2.7.8.5
7. Water + PGP(18:2(9Z,12Z)/18:2(9Z,12Z)) => Phosphate + PG(18:2(9Z,12Z)/18:2(9Z,12Z)); catalyst: Putative dual specificity protein phosphatase DSP8 (AT2G35680)
8. CDP-DG(20:0/22:1(13Z)) + PG(18:2(9Z,12Z)/18:2(9Z,12Z)) => Cytidine monophosphate + CL(18:2(9Z,12Z)/18:2(9Z,12Z)/20:0/22:1(13Z)); catalyst: Cardiolipin synthase (CMP-forming), mitochondrial (CLS)

## Linked pathways
Glycolysis via Dihydroxyacetone phosphate

## Proteins
Cardiolipin synthase (CMP-forming), mitochondrial (CLS, Q93YW7); Phosphatidate cytidylyltransferase 1 (CDS1, O04928); 1-acyl-sn-glycerol-3-phosphate acyltransferase 3 (LPAT3, Q9SYC8); Putative dual specificity protein phosphatase DSP8 (AT2G35680, Q9ZQP1); glycerol-3-phosphate acyltransferase 1 (GPAT1, Q9SHJ5); CDP-diacylglycerol--glycerol-3-phosphate 3-phosphatidyltransferase 1, chloroplastic (PGP1, O80952); Glycerol-3-phosphate dehydrogenase [NAD(+)] 1, chloroplastic (DHAPRD, Q9SCX9)

## Metabolites
CDP-DG(18:2(9Z,12Z)/18:2(9Z,12Z)); CDP-DG(20:0/22:1(13Z)); CL(18:2(9Z,12Z)/18:2(9Z,12Z)/20:0/22:1(13Z)); Coenzyme A; Cytidine monophosphate; Cytidine triphosphate; Dihydroxyacetone phosphate; Glycerol 3-phosphate; Hydrogen Ion; LPA(18:2(9Z,12Z)/0:0); Linoleoyl-CoA; NAD; NADH; PA(18:2(9Z,12Z)/18:2(9Z,12Z)); PG(18:2(9Z,12Z)/18:2(9Z,12Z)); PGP(18:2(9Z,12Z)/18:2(9Z,12Z)); Phosphate; Pyrophosphate; Water

## References
PMID 22409430, PMID 22303259, PMID 9628582, PMID 27862469, PMID 14593172, PMID 12897259, PMID 11130712, PMID 14993207, PMID 9085581, PMID 12068104, PMID 10617197